Glycine, serine and threonine metabolism in Rothia mucilaginosa DY-18
Subsystem of KBase model GCF_000011025.1, a genome-scale metabolic model of Rothia mucilaginosa DY-18. It holds 15 reactions and 16 genes.
The model file names no subsystems; reactions are grouped by the subsystem or pathway that their identifiers have in BiGG, VMH, KEGG or MetaCyc, so a group may be only a fragment of its pathway.

- ATP + L-Aspartate ⇌ ADP + 4-Phospho-L-aspartate in the cytosol. ATP:L-aspartate 4-phosphotransferase (EC 2.7.2.4), encoded by RMDY18_RS07830.
- NADPH + H+ + 4-Phospho-L-aspartate → NADP + Phosphate + L-Aspartate4-semialdehyde in the cytosol. L-Aspartate-4-semialdehyde:NADP+ oxidoreductase (phosphorylating) (EC 1.2.1.11), encoded by RMDY18_RS01830.
- NAD + L-Homoserine ⇌ NADH + H+ + L-Aspartate4-semialdehyde in the cytosol. L-Homoserine:NAD+ oxidoreductase (EC 1.1.1.3), encoded by RMDY18_RS05780.
- NADP + L-Homoserine ⇌ NADPH + H+ + L-Aspartate4-semialdehyde in the cytosol. L-Homoserine:NADP+ oxidoreductase (EC 1.1.1.3), encoded by RMDY18_RS05780.
- H2O + O2 + Glycine → NH3 + H2O2 + Glyoxalate in the cytosol. glycine:oxygen oxidoreductase (deaminating) (EC 1.4.3.19, 1.4.3.2, 1.4.3.3), encoded by RMDY18_RS07475.
- ATP + L-Homoserine ⇌ ADP + H+ + O-Phospho-L-homoserine in the cytosol. ATP:L-homoserine O-phosphotransferase (EC 2.7.1.39), encoded by RMDY18_RS05770.
- H2O + O-Phospho-L-homoserine → Phosphate + L-Threonine in the cytosol. O-phospho-L-homoserine phosphate-lyase (adding water;L-threonine-forming) (EC 4.2.3.1, 4.2.99.2), encoded by RMDY18_RS05775.
- L-Threonine → NH3 + 2-Oxobutyrate in the cytosol. L-threonine ammonia-lyase (2-oxobutanoate-forming) (EC 4.3.1.19), encoded by RMDY18_RS07160.
- H2O + Cystathionine → NH3 + L-Cysteine + 2-Oxobutyrate in the cytosol. L-cystathionine cysteine-lyase (deaminating; 2-oxobutanoate-forming) (EC 4.4.1.1), encoded by RMDY18_RS08170.
- L-Serine ⇌ NH3 + Pyruvate in the cytosol. L-serine ammonia-lyase (EC 4.2.1.13, 4.3.1.17, 4.3.1.19), encoded by RMDY18_RS02040.
- NAD + Dihydrolipolprotein ⇌ NADH + H+ + Lipoylprotein in the cytosol. dihydrolipoylprotein:NAD+ oxidoreductase (EC 1.8.1.4), encoded by RMDY18_RS06810 or (RMDY18_RS02030 and RMDY18_RS06055) or RMDY18_RS06055.
- Glycine + H+ + Lipoylprotein → CO2 + S-Aminomethyldihydrolipoylprotein in the cytosol. glycine:lipoylprotein oxidoreductase (decarboxylating and acceptor-aminomethylating) (EC 1.4.4.2), encoded by RMDY18_RS02030.
- Tetrahydrofolate + S-Aminomethyldihydrolipoylprotein → NH3 + 5-10-Methylenetetrahydrofolate + Dihydrolipolprotein in the cytosol. S-aminomethyldihydrolipoylprotein:(6S)-tetrahydrofolate aminomethyltransferase (ammonia-forming) (EC 2.1.2.10), encoded by RMDY18_RS02035 and RMDY18_RS06055.
- H2O + Glycine + 5-10-Methylenetetrahydrofolate ⇌ L-Serine + Tetrahydrofolate in the cytosol. 5,10-Methylenetetrahydrofolate:glycine hydroxymethyltransferase (EC 2.1.2.1), encoded by RMDY18_RS07290.
- L-Serine + Indoleglycerol phosphate → H2O + L-Tryptophan + Glyceraldehyde3-phosphate in the cytosol. L-serine hydro-lyase [adding 1-C-(indol-3-yl)glycerol 3-phosphate; L-tryptophan and glyceraldehyde-3-phosphate-forming] (EC 4.2.1.20), encoded by RMDY18_RS03655 and RMDY18_RS03660.